A KEGG organism pathway
Organism: Burkholderia sp. HB1 (Prokaryotes > Bacteria > Betaproteobacteria > Burkholderia)
Genes are placed on KEGG's reference pathway by orthology. The organism may not use every step.

Reaction sequence 1
1) D-Galactonate => 2-Dehydro-3-deoxy-D-galactonate. D-Galactonate <=> 2-Dehydro-3-deoxy-D-galactonate + H2O (R03033, EC 4.2.1.6). Catalysed by galactonate dehydratase: AC233_08295, AC233_15010.
2) 2-Dehydro-3-deoxy-D-galactonate => 2-Dehydro-3-deoxy-6-phospho-D-galactonate. ATP + 2-Dehydro-3-deoxy-D-galactonate <=> ADP + 2-Dehydro-3-deoxy-6-phospho-D-galactonate (R03387, EC 2.7.1.58). Catalysed by 2-dehydro-3-deoxygalactonokinase: AC233_15515.
3) 2-Dehydro-3-deoxy-6-phospho-D-galactonate => D-Glyceraldehyde 3-phosphate. 2-Dehydro-3-deoxy-6-phospho-D-galactonate <=> Pyruvate + D-Glyceraldehyde 3-phosphate (R01064, EC 4.1.2.21). Catalysed by 2-dehydro-3-deoxyphosphogalactonate aldolase: AC233_15510.
4) D-Glyceraldehyde 3-phosphate => 3-Phospho-D-glyceroyl phosphate. D-Glyceraldehyde 3-phosphate + Orthophosphate + NAD+ <=> 3-Phospho-D-glyceroyl phosphate + NADH + H+ (R01061, EC 1.2.1.12). Catalysed by glyceraldehyde 3-phosphate dehydrogenase (phosphorylating): gapA (AC233_15410).
5) 3-Phospho-D-glyceroyl phosphate => 3-Phospho-D-glycerate. ATP + 3-Phospho-D-glycerate <=> ADP + 3-Phospho-D-glyceroyl phosphate (R01512, EC 2.7.2.3). Catalysed by phosphoglycerate kinase: AC233_14885.

Reaction sequence 2 (genes listed for only part of it)
1) D-Galactose <=> alpha-D-Galactose (R10619, EC 5.1.3.3). Catalysed by aldose 1-epimerase: AC233_15475, AC233_24840, AC233_34110.
2) alpha-D-Galactose => alpha-D-Galactose 1-phosphate. Reaction R01092. No gene is listed for this step.
3) alpha-D-Galactose 1-phosphate + UDP-glucose <=> UDP-alpha-D-galactose + D-Glucose 1-phosphate. Reaction R00955. No gene is listed for this step.
4) UDP-alpha-D-galactose <=> UDP-glucose. UDP-glucose <=> UDP-alpha-D-galactose (R00291, EC 5.1.3.2). Catalysed by UDP-glucose 4-epimerase: AC233_03335, AC233_03425.

Further reactions
  Galactitol => D-Tagatose. Galactitol + NAD+ <=> D-Tagatose + NADH + H+ (R02928, EC 1.1.1.16). Catalysed by galactitol 2-dehydrogenase / sorbitol dehydrogenase: AC233_14735.
  D-Galactose => D-Galactonate. D-Galactose + Oxygen + H2O <=> D-Galactonate + Hydrogen peroxide (R01098, EC 1.1.3.9). Catalysed by galactose oxidase: AC233_33765.
  alpha-D-Glucose <=> alpha-D-Glucose 6-phosphate. ATP + alpha-D-Glucose <=> ADP + alpha-D-Glucose 6-phosphate (R01786, EC 2.7.1.2). Catalysed by glucokinase: AC233_03860.
  Galactan => D-Galactose. Galactan + H2O <=> D-Galactose + Galactan (R01105, EC 3.2.1.23). Catalysed by beta-galactosidase: AC233_24435, AC233_29125.
  Sucrose => D-Glucose + D-Fructose. Sucrose + H2O <=> D-Fructose + D-Glucose (R00801, EC 3.2.1.20). Catalysed by alpha-glucosidase: AC233_10160, AC233_20035.
  D-Glucose 1-phosphate <=> UDP-glucose. UTP + D-Glucose 1-phosphate <=> Diphosphate + UDP-glucose (R00289, EC 2.7.7.9). Catalysed by UTP--glucose-1-phosphate uridylyltransferase: AC233_08225, AC233_12545.
  D-Glucose 1-phosphate <=> alpha-D-Glucose 6-phosphate (R00959, EC 5.4.2.2). Catalysed by phosphomannomutase / phosphoglucomutase: AC233_03445.

The pathway described above: Galactose metabolism - Burkholderia sp. HB1
KEGG pathway buq00052
Class: Metabolism > Carbohydrate metabolism

Modules complete in this genome
  Galactonate degradation, De Ley-Doudoroff pathway, galactonate => glycerate-3P (M00552)
